Path2Models BMID000000142410: Pyrimidine metabolism
Organism: Corynebacterium glutamicum (strain ATCC 13032 / K051)
42 reactions and 41 genes.
The model assigns no subsystems; reactions are grouped by the KEGG pathway of their KEGG reaction, so a group may be only a fragment of its pathway. Arrows are two-way because the pipeline did not curate directions.

reaction | equation | compartment | EC | gene rule | PMID
MNXR56029_i: ATP:UMP phosphotransferase | UDP + ADP ⇌ ATP + UMP(2-) | intracellular | 2.7.4.14, 2.7.4.22, 2.7.4.25, 2.7.4.4 | WA5_1948 or WA5_1372 | -
MNXR56037_i: UMP:diphosphate phospho-alpha-D-ribosyltransferase | uracil + 5-phosphoribosyl diphosphate ⇌ diphosphate(3-) + UMP(2-) | intracellular | 2.4.2.9 | WA5_0654 or WA5_1551 | -
MNXR55810_i: Orotidine-5'-phosphate:diphosphate phospho-alpha-D-ribosyl-transferase | orotate + 5-phosphoribosyl diphosphate ⇌ diphosphate(3-) + orotidine 5'-phosphate(3-) | intracellular | 2.4.2.10 | WA5_2676 | -
MNXR3967_i: orotidine-5'-phosphate carboxy-lyase (UMP-forming) | H(+) + orotidine 5'-phosphate(3-) ⇌ CO(2) + UMP(2-) | intracellular | 4.1.1.23 | WA5_1546 | -
MNXR3875_i: Uridine 5'-monophosphate phosphohydrolase | H2O + UMP(2-) ⇌ uridine + phosphate | intracellular | 3.1.3.1, 3.1.3.2, 3.1.3.25, 3.1.3.31, 3.1.3.5, 3.1.4.16 | WA5_0021 or WA5_0322 | -
MNXR3903_i: Uridine triphosphate pyrophosphohydrolase | H(+) + diphosphate(3-) + UMP(2-) ⇌ UTP (3-) + H2O | intracellular | 3.1.3.31, 3.1.4.1, 3.6.1.19, 3.6.1.23, 3.6.1.8, 3.6.1.9 | WA5_0931 or WA5_2414 | -
MNXR59158_i: UTP:RNA uridylyltransferase | diphosphate(3-) + A 3'-phosphopolynucleotide ⇌ UTP (3-) + A 3'-phosphopolynucleotide | intracellular | 2.7.7.48, 2.7.7.52, 2.7.7.6 | WA5_0471 or WA5_0472 or WA5_0540 or WA5_1543 | -
MNXR59153_i: polyribonucleotide:phosphate uridylyltransferase | UDP + A 3'-phosphopolynucleotide ⇌ A 3'-phosphopolynucleotide + phosphate | intracellular | 2.7.7.8 | WA5_1900 | -
MNXR59157_i: CTP:RNA cytidylyltransferase (DNA-directed) | A 3'-phosphopolynucleotide + CTP(3-) ⇌ diphosphate(3-) + A 3'-phosphopolynucleotide | intracellular | 2.7.7.48, 2.7.7.6 | WA5_0471 or WA5_0472 or WA5_0540 or WA5_1543 | -
MNXR59155_i: polyribonucleotide:phosphate cytidylyltransferase | CDP + A 3'-phosphopolynucleotide ⇌ A 3'-phosphopolynucleotide + phosphate | intracellular | 2.7.7.8 | WA5_1900 | -
MNXR14584_i: Deoxycytidine triphosphate:DNA deoxynucleotidyltransferase (DNA-directed) | diphosphate(3-) + DNA ⇌ dCTP(3-) + DNA | intracellular | 2.7.7.7 | WA5_0002 or WA5_0239 or WA5_0244 or WA5_0307 or WA5_1195 or WA5_1240 or WA5_1299 or WA5_2035 or WA5_2049 or WA5_2264 | -
MNXR55764_i: ATP:dCDP phosphotransferase | H(+) + ATP + dCDP ⇌ dCTP(3-) + ADP | intracellular | 2.7.4.6 | WA5_2287 | -
MNXR1475_i: dCTP aminohydrolase | H(+) + H2O + dCTP(3-) ⇌ NH4(+) + dUTP(3-) | intracellular | 3.5.4.13, 3.5.4.14 | WA5_2751 | -
MNXR1816_i: dUTP nucleotidohydrolase | H2O + dUTP(3-) ⇌ H(+) + diphosphate(3-) + dUMP | intracellular | 3.6.1.19, 3.6.1.23 | WA5_1830 or WA5_0931 or WA5_2414 | -
MNXR16754_i: 5,10-methylenetetrahydrofolate,NADPH:dUMP C-methyltransferase | H(+) + (6R)-5,10-methylenetetrahydrofolate + dUMP + NADPH ⇌ dTMP + NADP(+) + (6S)-5,6,7,8-tetrahydrofolate | intracellular | 2.1.1.148 | WA5_1897 | -
MNXR5095_i: 5,10-Methylenetetrahydrofolate:dUMP C-methyltransferase | (6R)-5,10-methylenetetrahydrofolate + dUMP ⇌ dTMP + dihydrofolate(2-) | intracellular | 2.1.1.45 | WA5_0810 | -
MNXR55303_i: ATP:dTMP phosphotransferase | dTDP + ADP ⇌ dTMP + ATP | intracellular | 2.7.4.12, 2.7.4.9 | WA5_0720 | -
MNXR3878_i: Thymidylate 5'-phosphohydrolase | H2O + dTMP ⇌ thymidine + phosphate | intracellular | 3.1.3.35, 3.1.3.5 | WA5_0021 or WA5_0322 | -
MNXR5117_i: NADPH:oxidized-thioredoxin oxidoreductase | H(+) + thioredoxin disulfide + NADPH ⇌ thioredoxin + NADP(+) | intracellular | 1.6.4.5, 1.8.1.9 | WA5_2984 | -
MNXR8993_i: 3-hydroxypropionate:NADP+ oxidoreductase | H(+) + 3-oxopropanoate + NADPH ⇌ NADP(+) + 3-hydroxypropanoate | intracellular | 1.1.1.-, 1.1.1.298 | WA5_2913 | -
MNXR55892_i: 2'-Deoxyuridine 5'-diphosphate:oxidized-thioredoxin 2'-oxidoreductase | thioredoxin + UDP ⇌ thioredoxin disulfide + H2O + dUDP | intracellular | 1.17.4.1 | WA5_2438 or WA5_2443 | -
MNXR55763_i: ATP:dUDP phosphotransferase | H(+) + ATP + dUDP ⇌ dUTP(3-) + ADP | intracellular | 2.7.4.6 | WA5_2287 | -
MNXR56041_i: ATP:dUMP phosphotransferase | dUDP + ADP ⇌ dUMP + ATP | intracellular | 2.7.4.14, 2.7.4.22, 2.7.4.25, 2.7.4.4, 2.7.4.9, 2.7.4.- | WA5_0720 | -
MNXR55890_i: 2'-Deoxycytidine diphosphate:oxidized-thioredoxin 2'-oxidoreductase | thioredoxin + CDP ⇌ thioredoxin disulfide + H2O + dCDP | intracellular | 1.17.4.1 | WA5_2438 or WA5_2443 | -
MNXR55188_i: ATP:dCMP phosphotransferase | dCDP + ADP ⇌ dCMP(2-) + ATP | intracellular | 2.7.4.14, 2.7.4.25, 2.7.4.- | WA5_1372 | -
MNXR3876_i: 2'-Deoxycytidine 5'-monophosphate phosphohydrolase | H2O + dCMP(2-) ⇌ 2'-deoxycytidine + phosphate | intracellular | 3.1.3.-, 3.1.3.5 | WA5_0021 or WA5_0322 | -
MNXR55753_i: dCDP nucleotidohydrolase | H2O + dCDP ⇌ H(+) + dCMP(2-) + phosphate | intracellular | 3.6.1.12, 3.6.1.15, 3.6.1.19, 3.6.1.6, 3.6.1.9 | WA5_1372 | -
MNXR14585_i: deoxythymidine triphosphate:DNA deoxynucleotidyltransferase (DNA-directed) | diphosphate(3-) + DNA ⇌ dTTP(3-) + DNA | intracellular | 2.7.7.7 | WA5_0002 or WA5_0239 or WA5_0244 or WA5_0307 or WA5_1195 or WA5_1240 or WA5_1299 or WA5_2035 or WA5_2049 or WA5_2264 | -
MNXR55761_i: ATP:dTDP phosphotransferase | H(+) + dTDP + ATP ⇌ dTTP(3-) + ADP | intracellular | 2.7.4.6 | WA5_2287 | -
MNXR1476_i: CTP aminohydrolase | H(+) + H2O + CTP(3-) ⇌ UTP (3-) + NH4(+) | intracellular | 3.5.4.13 | WA5_2751 | -
MNXR1317_i: UTP:ammonia ligase (ADP-forming) | 2 H(+) + CTP(3-) + ADP + phosphate ⇌ UTP (3-) + NH4(+) + ATP | intracellular | 6.3.4.2 | WA5_1362 | -
MNXR55759_i: ATP:UDP phosphotransferase | H(+) + UDP + ATP ⇌ UTP (3-) + ADP | intracellular | 2.7.4.6 | WA5_2287 | -
MNXR32700_i: UTP:L-glutamine amido-ligase (ADP-forming) | 2 H(+) + CTP(3-) + ADP + L-glutamate + phosphate ⇌ UTP (3-) + H2O + ATP + L-glutamine zwitterion | intracellular | 6.3.4.2 | WA5_1362 | -
MNXR33037_i: hydrogen-carbonate:L-glutamine amido-ligase (ADP-forming, carbamate-phosphorylating) | H2O + 2 ATP + L-glutamine zwitterion + bicarbonate ⇌ 2 H(+) + carbamoyl phosphate(2-) + 2 ADP + L-glutamate + phosphate | intracellular | 6.3.5.5 | WA5_1547 or WA5_1548 | -
MNXR856_i: carbamoyl-phosphate:L-aspartate carbamoyltransferase | H(+) + N-carbamoyl-L-aspartate(2-) + phosphate ⇌ carbamoyl phosphate(2-) + L-aspartate(1-) | intracellular | 2.1.3.2 | WA5_1550 | -
MNXR9364_i: (S)-dihydroorotate:fumarate oxidoreductase | orotate + succinate(2-) ⇌ (S)-dihydroorotate + fumarate(2-) | intracellular | 1.3.98.1 | WA5_1461 | -
MNXR1576_i: (S)-dihydroorotate amidohydrolase | H2O + (S)-dihydroorotate ⇌ H(+) + N-carbamoyl-L-aspartate(2-) | intracellular | 3.5.2.3 | WA5_1549 | -
MNXR59294_i: (S)-dihydroorotate:quinone oxidoreductase | orotate + a quinol ⇌ a quinone + (S)-dihydroorotate | intracellular | 1.3.5.2 | WA5_1461 | -
MNXR5700_i: (S)-dihydroorotate:NAD+ oxidoreductase | H(+) + NADH(2-) + orotate ⇌ (S)-dihydroorotate + NAD(+) | intracellular | 1.3.1.14, 1.3.3.2, 1.3.99.11 | WA5_1461 | -
MNXR55760_i: ATP:CDP phosphotransferase | H(+) + CDP + ATP ⇌ CTP(3-) + ADP | intracellular | 2.7.4.3, 2.7.4.6 | WA5_2287 | -
MNXR55182_i: ATP:CMP phosphotransferase | CDP + ADP ⇌ ATP + CMP | intracellular | 2.7.4.14, 2.7.4.25, 2.7.4.3 | WA5_1372 | -
MNXR3877_i: Cytidine-5'-monophosphate phosphohydrolase | H2O + CMP ⇌ cytidine + phosphate | intracellular | 3.1.3.1, 3.1.3.2, 3.1.3.5 | WA5_0021 or WA5_0322 | -

Genes: WA5_2438, WA5_2443, WA5_1948, WA5_1372, WA5_1897, WA5_1547, WA5_1548, WA5_1550, WA5_1549, WA5_1461, WA5_2676, WA5_1900, WA5_0471, WA5_0472, WA5_0540, WA5_1543, WA5_2287, WA5_2751, WA5_1362, WA5_0654, WA5_1551, WA5_0021, WA5_0322, WA5_2984, WA5_0002, WA5_0239, WA5_0244, WA5_0307, WA5_1195, WA5_1240, WA5_1299, WA5_2035, WA5_2049, WA5_2264, WA5_1830, WA5_0931, WA5_2414, WA5_0720, WA5_0810, WA5_1546, WA5_2913